Glycine, serine and threonine metabolism in Campylobacter ureolyticus DSM 20703
Subsystem of 1121102.3 (emmamglass/ProbioticsAndWomensHealth), a genome-scale metabolic model of Campylobacter ureolyticus DSM 20703. It holds 15 reactions and 20 genes.
The model file names no subsystems; reactions are grouped by the subsystem or pathway that their identifiers have in BiGG, VMH, KEGG or MetaCyc, so a group may be only a fragment of its pathway.
Identifiers like cure:CUREO_0363 are KEGG genes, often of other species, which seem to stand in for this genome's matching genes.

- NAD + 3-Phosphoglycerate <-> 3-Phosphonooxypyruvate + NADH + H+ in the cytosol. Phosphoglycerate Dehydrogenase (EC 1.1.1.95), encoded by cure:CUREO_0363.
- 2-Oxoglutarate + phosphoserine <-> L-Glutamate + 3-Phosphonooxypyruvate in the cytosol. 3Php Transaminase (EC 2.6.1.52), encoded by cure:CUREO_1456.
- L-Homoserine + NAD <-> L-Aspartate4-semialdehyde + NADH + H+ in the cytosol. Homoserine Dehydrogenase (EC 1.1.1.3), encoded by cure:CUREO_1653.
- NADP + L-Homoserine <-> NADPH + H+ + L-Aspartate4-semialdehyde in the cytosol. Homoserine Dehydrogenase (EC 1.1.1.3), encoded by cure:CUREO_1653.
- 4-Phospho-L-aspartate + NADPH + H+ <-> NADP + Phosphate + L-Aspartate4-semialdehyde in the cytosol. Aspartate-Semialdehyde Dehydrogenase (EC 1.2.1.11), encoded by cure:CUREO_0969 or kci:CKCE_0405.
- phosphoserine + H2O -> Phosphate + L-Serine in the cytosol. L-O-Phosphoserine phosphohydrolase (EC 3.1.3.3), encoded by cure:CUREO_1470 or metm:MSMTP_0226.
- L-Serine + Indoleglycerol phosphate <-> H2O + L-Tryptophan + Glyceraldehyde3-phosphate in the cytosol. Tryptophan Synthase (EC 4.2.1.20), encoded by cure:CUREO_0520 or cure:CUREO_0519.
- L-Serine + Tetrahydrofolate <-> Glycine + H2O + 5-10-Methylenetetrahydrofolate in the cytosol. 5,10-Methylenetetrahydrofolate:glycine hydroxymethyltransferase (EC 2.1.2.1), encoded by cure:CUREO_1402 or fnc:HMPREF0946_01282.
- L-Serine -> NH3 + Pyruvate in the cytosol. L-Serine Ammonia-Lyase (EC 4.2.1.13, 4.3.1.17, 4.3.1.19), encoded by cha:CHAB381_1373 or cure:CUREO_0840.
- Glycerate + NAD <-> Hydroxypyruvate + NADH + H+ in the cytosol. D-Glycerate Dehydrogenase (EC 1.1.1.26, 1.1.1.29, 1.1.1.81), encoded by cure:CUREO_1485.
- ATP + L-Aspartate <-> ADP + 4-Phospho-L-aspartate in the cytosol. Aspartate Kinase (EC 2.7.2.4), encoded by cure:CUREO_0807.
- ATP + L-Homoserine -> ADP + H+ + O-Phospho-L-homoserine in the cytosol. ATP:L-homoserine O-phosphotransferase (EC 2.7.1.39), encoded by cure:CUREO_0273.
- O-Phospho-L-homoserine + H2O -> L-Threonine + Phosphate in the cytosol. O-Phospho-L-homoserine phospho-lyase (adding water) (EC 4.2.3.1, 4.2.99.2), encoded by cure:CUREO_1011 or camp:CFT03427_1061.
- L-Threonine -> NH3 + 2-Oxobutyrate in the cytosol. L-serine dehydratase (EC 4.3.1.19), encoded by cha:CHAB381_1373 or cure:CUREO_0840.
- Ectoine + H2O <-> (2S)-2-acetamido-4-aminobutanoate in the cytosol. R09800 (EC 3.5.4.44), encoded by bfd:NCTC4823_03395 or nno:NONO_c26800.